One subsystem of iJN1463_JS (janisshin/putidaBMCA), a genome-scale metabolic model of Pseudomonas putida KT2440: 5 reactions and 9 genes.
The model file names no subsystems; reactions are grouped by the subsystem or pathway that their identifiers have in BiGG, VMH, KEGG or MetaCyc, so a group may be only a fragment of its pathway.

reaction | equation | compartment | EC | gene rule | PMID
Anthranilate synthase 2 | Chorismate + Ammonium => Anthranilate + H2O + H+ + Pyruvate | cytosol | 4.1.3.27 | trpE [PP_0417] and pabA [PP_0420] | -
3-dehydroquinate dehydratase, irreversible | 3-Dehydroquinate <=> 3-Dehydroshikimate + H2O | cytosol | 4.2.1.10 | aroQ-I [PP_0560] or aroQ-III [PP_3003] or aroQ-II [PP_2407] | -
Phosphoribosylanthranilate isomerase (irreversible) | N-(5-Phospho-D-ribosyl)anthranilate => 1-(2-Carboxyphenylamino)-1-deoxy-D-ribulose 5-phosphate | cytosol | 5.3.1.24 | trpF [PP_1995] | -
Tryptophan synthase (indoleglycerol phosphate) | C'-(3-Indolyl)-glycerol 3-phosphate + L-Serine => Glyceraldehyde 3-phosphate + H2O + L-Tryptophan | cytosol | 4.2.1.20 | trpA [PP_0082] and trpB [PP_0083] | -
3-phosphoshikimate 1-carboxyvinyltransferase | Phosphoenolpyruvate + Shikimate 5-phosphate => 5-O-(1-Carboxyvinyl)-3-phosphoshikimate + Phosphate | cytosol | 2.5.1.19 | PP_1770 | -

Genes: trpE, pabA, aroQ-I, aroQ-III, aroQ-II, trpF, trpA, trpB, PP_1770

Subsystem: Phenylalanine, tyrosine and tryptophan biosynthesis